C_bolteae (behzadk/ParaGEM): Nucleotide Salvage Pathway
Organism: an organism or community that the file does not name
88 reactions and 66 genes.
The model file names no subsystems; reactions are grouped by the subsystem or pathway that their identifiers have in BiGG, VMH, KEGG or MetaCyc, so a group may be only a fragment of its pathway.

reaction | equation | compartment | EC | gene rule | PMID
Adenylate kinase | AMP + ATP <=> 2 ADP | cytosol | 2.7.4.3 | EDP13765_1 | -
Adentylate kinase (GTP) | AMP + GTP <=> ADP + GDP | cytosol | 2.7.4.4 | EDP13765_1 | -
Adenylate cyclase | ATP => CAMP + Diphosphate | cytosol | 4.6.1.1 | EDP12409_1 | -
3',5'-cyclic-nucleotide phosphodiesterase | CAMP + H2O => AMP + H+ | cytosol | 3.1.4.53 | EDP15758_1 or EDP18202_1 | -
Ap4A synthetase | 2 ATP + H+ => P1,P4-Bis(5'-adenosyl) tetraphosphate + Diphosphate | cytosol | 2.7.7 | EDP15107_1 | -
Ap4A hydrolase | P1,P4-Bis(5'-adenosyl) tetraphosphate + H2O => 2 ADP + 2 H+ | cytosol | 3.6.1.41 | - | -
ATP amine hydrolysis (spontaneous) | ATP + H+ + H2O => ITP + Ammonium | cytosol | 3.5.4.18 | none (spontaneous) | -
Adentylate kinase (ITP) | AMP + ITP <=> ADP + IDP | cytosol | - | EDP13765_1 | -
Nucleoside-triphosphatase (ITP) | H2O + ITP => H+ + IDP + Phosphate | cytosol | 3.6.1.5 | EDP15005_1 | -
Nucleoside triphosphate pyrophosphorylase (itp) | H2O + ITP => H+ + IMP + Diphosphate | cytosol | 3.6.1.8 | EDP17166_1 or EDP18909_1 | -
5'-nucleotidase (IMP) | H2O + IMP => Inosine + Phosphate | cytosol | 3.1.3.5 | EDP12901_1 | -
Inosine hydrolase | H2O + Inosine => Hypoxanthine + D-Ribose | cytosol | 3.2.2.8 | EDP19582_1 | -
Hypoxanthine dehydrogenase | H2O + Hypoxanthine + NAD+ => H+ + NADH + Xanthine | cytosol | 1.17.1.4 | EDP14280_1 or EDP14298_1 or EDP16276_1 or (EDP16597_1 and EDP16598_1 and EDP16599_1) | -
Purine-nucleoside phosphorylase (Xanthosine) | Phosphate + Xanthosine <=> Alpha-D-Ribose 1-phosphate + Xanthine | cytosol | 2.4.2.1 | EDP17953_1 | -
Purine-nucleoside phosphorylase (Adenosine) | Adenosine + Phosphate <=> Adenine + Alpha-D-Ribose 1-phosphate | cytosol | 2.4.2.1 | EDP16826_1 or EDP17953_1 | -
Adenine deaminase | Adenine + H+ + H2O => Hypoxanthine + Ammonium | cytosol | 3.5.4.2 | EDP12739_1 or EDP13809_1 or EDP16213_1 or EDP18384_1 | -
Hypoxanthine phosphoribosyltransferase (Hypoxanthine) | Hypoxanthine + 5-Phospho-alpha-D-ribose 1-diphosphate => IMP + Diphosphate | cytosol | 2.4.2.8 | EDP18901_1 | -
Purine-nucleoside phosphorylase (Inosine) | Inosine + Phosphate <=> Hypoxanthine + Alpha-D-Ribose 1-phosphate | cytosol | 2.4.2.15 | EDP17953_1 | -
Purine-nucleoside phosphorylase (Deoxyinosine) | Deoxyinosine + Phosphate <=> 2-Deoxy-D-ribose 1-phosphate + Hypoxanthine | cytosol | 2.4.2.4 | EDP17953_1 | -
Deoxyuridine phosphorylase | Deoxyuridine + Phosphate <=> 2-Deoxy-D-ribose 1-phosphate + Uracil | cytosol | 2.4.2.4 | EDP16826_1 or EDP17783_1 or EDP17953_1 | -
Purine-nucleoside phosphorylase (Deoxyadenosine) | Deoxyadenosine + Phosphate <=> 2-Deoxy-D-ribose 1-phosphate + Adenine | cytosol | 2.4.2.1 | EDP16826_1 or EDP17953_1 | -
Purine-nucleoside phosphorylase (Deoxyguanosine) | Deoxyguanosine + Phosphate <=> 2-Deoxy-D-ribose 1-phosphate + Guanine | cytosol | 2.4.2.4 | EDP17953_1 | -
Thymidine phosphorylase | Phosphate + Thymidine <=> 2-Deoxy-D-ribose 1-phosphate + Thymine | cytosol | 2.4.2.4 | EDP17783_1 | -
Guanine deaminase | Guanine + H+ + H2O => Ammonium + Xanthine | cytosol | 3.5.4.3 | EDP16456_1 or EDP16601_1 or EDP17292_1 or EDP19201_1 | -
Xanthine dehydrogenase | H2O + NAD+ + Xanthine => H+ + NADH + Urate | cytosol | 1.17.1.4 | EDP14280_1 or EDP14298_1 or EDP16276_1 or (EDP16597_1 and EDP16598_1 and EDP16599_1) | -
Xanthine phosphoribosyltransferase | 5-Phospho-alpha-D-ribose 1-diphosphate + Xanthine => Diphosphate + Xanthosine 5'-phosphate | cytosol | 2.4.2.8 | EDP19566_1 | -
5'-nucleotidase (XMP) | H2O + Xanthosine 5'-phosphate => Phosphate + Xanthosine | cytosol | 3.1.3.5 | EDP12901_1 | -
Xanthosine hydrolase | H2O + Xanthosine => D-Ribose + Xanthine | cytosol | 3.2.2.1 | EDP19582_1 | -
Guanine phosphoribosyltransferase | Guanine + 5-Phospho-alpha-D-ribose 1-diphosphate => GMP + Diphosphate | cytosol | 2.4.2.8 | EDP18080_1 or EDP18901_1 | -
Guanylate kinase (GMP:ATP) | ATP + GMP <=> ADP + GDP | cytosol | 2.7.4.8 | EDP15789_1 or EDP15831_1 or EDP17924_1 | -
5'-nucleotidase (GMP) | GMP + H2O => Guanosine + Phosphate | cytosol | 3.1.3.5 | EDP12901_1 | -
Purine-nucleoside phosphorylase (Guanosine) | Guanosine + Phosphate <=> Guanine + Alpha-D-Ribose 1-phosphate | cytosol | 2.4.2.15 | EDP17953_1 | -
Pyrimidine-nucleoside phosphorylase (uracil) | Phosphate + Uridine <=> Alpha-D-Ribose 1-phosphate + Uracil | cytosol | 2.4.2.3 | EDP16292_1 or EDP17783_1 | -
Dihydrouracil dehydrogenase (NAD) | 5,6-dihydrouracil + NAD+ <=> H+ + NADH + Uracil | cytosol | 1.3.1.1 | - | -
Uracil phosphoribosyltransferase | 5-Phospho-alpha-D-ribose 1-diphosphate + Uracil => Diphosphate + UMP | cytosol | 2.4.2.9 | EDP16819_1 | -
5'-nucleotidase (UMP) | H2O + UMP => Phosphate + Uridine | cytosol | 3.1.3.5 | EDP12901_1 or EDP18015_1 | -
Uridine kinase  ATPUridine | ATP + Uridine => ADP + H+ + UMP | cytosol | 2.7.1.48 | EDP17752_1 | -
UMP kinase | ATP + UMP <=> ADP + UDP | cytosol | 2.7.4.4 | EDP13849_1 or EDP18427_1 | -
Uridine kinase (GTP:Uridine) | GTP + Uridine => GDP + H+ + UMP | cytosol | 2.7.1.48 | EDP17752_1 | -
Adenine phosphoribosyltransferase | Adenine + 5-Phospho-alpha-D-ribose 1-diphosphate => AMP + Diphosphate | cytosol | 2.4.2.8 | EDP18080_1 | -
Cytidylate kinase (CMP) | ATP + CMP <=> ADP + CDP | cytosol | 2.7.4.25 | EDP18427_1 | -
Ribonucleoside-diphosphate reductase (CDP) | CDP + Reduced thioredoxin => DCDP + H2O + Oxidized thioredoxin | cytosol | 1.17.4.1 | EDP17917_1 or (EDP17083_1 and EDP17084_1) | -
Cytidylate kinase (dCMP) | ATP + DCMP <=> ADP + DCDP | cytosol | 2.7.4.25 | EDP18427_1 | -
Diguanylate cyclase | 2 GTP => 2 Diphosphate + Cyclic diguanosine monophosphate | cytosol | - | EDP12952_1 or EDP13444_1 or EDP14617_1 or EDP14832_1 or EDP15029_1 or EDP16054_1 or EDP17706_1 or EDP18162_1 or EDP18282_1 or EDP18625_1 or EDP18629_1 or EDP19012_1 or EDP19019_1 | -
GTP amine hydrolysis (spontaneous) | GTP + H+ + H2O => Ammonium + XTP | cytosol | - | none (spontaneous) | -
Nucleoside triphosphate pyrophosphorylase (xtp) | H2O + XTP => H+ + Diphosphate + Xanthosine 5'-phosphate | cytosol | 3.6.1.66 | EDP17166_1 | -
Linear diguanylate phosphodiesterase | H2O + 5-Phosphoguanylyl(3->5)guanosine => 2 GMP + H+ | cytosol | - | - | -
Nucleoside-diphosphate kinase (ATP:UDP) | ATP + UDP <=> ADP + UTP | cytosol | 2.7.4.6 | - | -
Nucleoside triphosphate pyrophosphorylase (utp) | H2O + UTP => H+ + Diphosphate + UMP | cytosol | 3.6.1.8 | EDP18909_1 | -
Ribonucleoside triphosphate reductase  UTP | Reduced thioredoxin + UTP => DUTP + H2O + Oxidized thioredoxin | cytosol | 1.17.4.2 | EDP12888_1 or EDP16909_1 or EDP17462_1 | -
DUTP diphosphatase | DUTP + H2O => DUMP + H+ + Diphosphate | cytosol | 3.6.1.23 | EDP12893_1 or EDP18909_1 | -
5'-nucleotidase (dUMP) | DUMP + H2O => Deoxyuridine + Phosphate | cytosol | 3.1.3.89 | EDP12901_1 or EDP18015_1 | -
Thymidylate synthase | DUMP + 5,10-Methylenetetrahydrofolate => 7,8-Dihydrofolate + DTMP | cytosol | 2.1.1.45 | EDP16714_1 | -
DTMP kinase | ATP + DTMP <=> ADP + DTDP | cytosol | 2.7.4.9 | - | -
Nucleoside-diphosphate kinase (ATP:dTDP) | ATP + DTDP <=> ADP + DTTP | cytosol | 2.7.4.6 | - | -
Nucleoside triphosphate pyrophosphorylase (dttp) | DTTP + H2O => DTMP + H+ + Diphosphate | cytosol | 3.6.1.19 | EDP18909_1 | -
5'-nucleotidase (dTMP) | DTMP + H2O => Phosphate + Thymidine | cytosol | 3.1.3.89 | EDP12901_1 or EDP18015_1 | -
Uridylate kinase (dUMP) | ATP + DUMP <=> ADP + DUDP | cytosol | 2.7.4.9 | EDP13849_1 or EDP18427_1 | -
Nicotinate-nucleotide adenylyltransferase | ATP + H+ + Nicotinate D-ribonucleotide <=> Deamino-NAD+ + Diphosphate | cytosol | 2.7.7.18 | EDP15662_1 | -
5'-nucleotidase (UMP) | H2O + UMP => Phosphate + Uridine | periplasm | 3.1.3.5 | EDP12901_1 | -
5'-nucleotidase (CMP) | CMP + H2O => Cytidine + Phosphate | cytosol | 3.1.3.91 | EDP12901_1 | -
Cytidine deaminase | Cytidine + H+ + H2O => Ammonium + Uridine | cytosol | 3.5.4.5 | EDP17784_1 | -
Cytidine kinase (GTP) | Cytidine + GTP => CMP + GDP + H+ | cytosol | 2.7.1.48 | EDP17752_1 | -
5'-nucleotidase (AMP) | AMP + H2O => Adenosine + Phosphate | cytosol | 3.1.3.5 | EDP12901_1 | -
Adenosine kinase | Adenosine + ATP => ADP + AMP + H+ | cytosol | 2.7.1.74 | EDP13765_1 | -
Nucleoside-triphosphatase (GTP) | GTP + H2O => GDP + H+ + Phosphate | cytosol | 3.6.5.6 | EDP15005_1 | -
Nucleoside-triphosphatase (CTP) | CTP + H2O => CDP + H+ + Phosphate | cytosol | 3.6.1.5 | EDP15005_1 | -
Nucleoside triphosphate pyrophosphorylase (gtp) | GTP + H2O => GMP + H+ + Diphosphate | cytosol | 3.6.1.8 | EDP18909_1 | -
Nucleoside triphosphate pyrophosphorylase (ctp) | CTP + H2O => CMP + H+ + Diphosphate | cytosol | 3.6.1.8 | EDP18909_1 | -
Nucleoside triphosphate pyrophosphorylase (atp) | ATP + H2O => AMP + H+ + Diphosphate | cytosol | 3.6.1.8 | EDP18909_1 | -
Nucleoside triphosphate tripolyhydrolase | GTP + H2O => Guanosine + Inorganic triphosphate | cytosol | - | EDP14363_1 | -
Ribonucleoside-diphosphate reductase (ADP) | ADP + Reduced thioredoxin => DADP + H2O + Oxidized thioredoxin | cytosol | 1.17.4.1 | EDP17917_1 or (EDP17083_1 and EDP17084_1) | -
Deoxyadenylate kinase | ATP + DAMP <=> ADP + DADP | cytosol | 2.7.4.3 | EDP13285_1 or EDP13765_1 | -
Ribonucleoside-diphosphate reductase (GDP) | GDP + Reduced thioredoxin => DGDP + H2O + Oxidized thioredoxin | cytosol | 1.17.4.1 | EDP17917_1 or (EDP17083_1 and EDP17084_1) | -
Deoxyguanylate kinase (dGMP:ATP) | ATP + DGMP <=> ADP + DGDP | cytosol | 2.7.4.8 | EDP15789_1 or EDP15831_1 or EDP17924_1 | -
Ribonucleoside-diphosphate reductase (UDP) | Reduced thioredoxin + UDP => DUDP + H2O + Oxidized thioredoxin | cytosol | 1.17.4.1 | EDP17917_1 or (EDP17083_1 and EDP17084_1) | -
Ribonucleoside triphosphate reductase  ATP | ATP + Reduced thioredoxin => DATP + H2O + Oxidized thioredoxin | cytosol | 1.17.4.2 | EDP12888_1 or EDP16909_1 or EDP17462_1 | -
Nucleoside triphosphate pyrophosphorylase (datp) | DATP + H2O => DAMP + H+ + Diphosphate | cytosol | 3.6.1.19 | EDP18909_1 | -
5'-nucleotidase (dAMP) | DAMP + H2O => Deoxyadenosine + Phosphate | cytosol | 3.1.3.89 | EDP12901_1 | -
Ribonucleoside triphosphate reductase  GTP | GTP + Reduced thioredoxin => DGTP + H2O + Oxidized thioredoxin | cytosol | 1.17.4.2 | EDP12888_1 or EDP16909_1 or EDP17462_1 | -
Nucleoside triphosphate pyrophosphorylase (dgtp) | DGTP + H2O => DGMP + H+ + Diphosphate | cytosol | 3.6.1.19 | EDP18909_1 | -
5'-nucleotidase (dGMP) | DGMP + H2O => Deoxyguanosine + Phosphate | cytosol | 3.1.3.89 | EDP12901_1 | -
Nucleoside triphosphate tripolyhydrolase | DGTP + H2O => Deoxyguanosine + Inorganic triphosphate | cytosol | 3.1.5.1 | EDP14363_1 or EDP17757_1 | -
Ribonucleoside triphosphate reductase  CTP | CTP + Reduced thioredoxin => DCTP + H2O + Oxidized thioredoxin | cytosol | 1.17.4.2 | EDP12888_1 or EDP16909_1 or EDP17462_1 | -
DCTP deaminase | DCTP + H+ + H2O => DUTP + Ammonium | cytosol | 3.5.4.13 | EDP19396_1 | -
Nucleoside triphosphate pyrophosphorylase (dctp) | DCTP + H2O => DCMP + H+ + Diphosphate | cytosol | 3.6.1.65 | EDP18909_1 | -
5'-nucleotidase (dCMP) | DCMP + H2O => Deoxycytidine + Phosphate | cytosol | 3.1.3.89 | EDP12901_1 | -
Deoxycytidine deaminase | Deoxycytidine + H+ + H2O => Deoxyuridine + Ammonium | cytosol | 3.5.4.5 | EDP17784_1 | -